A KEGG organism pathway
Organism: Numida meleagris (helmeted guineafowl) (Eukaryotes > Animals > Birds > Galliformes)
Projected from a reference pathway through KEGG orthologs, so not all of it need apply to this organism.

Reactions:
epsilon-Caprolactone => 6-Hydroxyhexanoic acid. epsilon-Caprolactone + H2O <=> 6-Hydroxyhexanoic acid (R03751, EC 3.1.1.17). Catalysed by gluconolactonase: 110392824, 110406009.
6-Hydroxyhexanoic acid => Adipate semialdehyde. 6-Hydroxyhexanoic acid + NADP+ <=> Adipate semialdehyde + NADPH + H+ (R05231, EC 1.1.1.2). Catalysed by alcohol dehydrogenase (NADP+): AKR1A1 (110402948).
1-Hydroxymethylnaphthalene => 1-Naphthaldehyde. 1-Hydroxymethylnaphthalene + NAD+ <=> 1-Naphthaldehyde + NADH + H+ (R06917, EC 1.1.1.1). Catalysed by S-(hydroxymethyl)glutathione dehydrogenase / alcohol dehydrogenase: 110397269.
(2-Naphthyl)methanol => 2-Naphthaldehyde. (2-Naphthyl)methanol + NAD+ <=> 2-Naphthaldehyde + NADH + H+ (R06927, EC 1.1.1.1). Catalysed by S-(hydroxymethyl)glutathione dehydrogenase / alcohol dehydrogenase: 110397269.

This pathway is Degradation of aromatic compounds - Numida meleagris (helmeted guineafowl).
KEGG pathway nmel01220
Class: Pathway map
